Folate biosynthesis in Chlamydia trachomatis L2b/Ams5
Subsystem of Path2Models BMID000000142686, a genome-scale metabolic model of Chlamydia trachomatis L2b/Ams5. It holds 13 reactions and 6 genes.
The model assigns no subsystems; reactions are grouped by the KEGG pathway of their KEGG reaction, so a group may be only a fragment of its pathway. Arrows are two-way because the pipeline did not curate directions.

1. dihydrofolate:NAD+ oxidoreductase, EC 1.5.1.3
   H(+) + NADH(2-) + folate <-> dihydrofolate(2-) + NAD(+)  (intracellular)
   Genes: L2BAMS5_00643

2. 5,6,7,8-tetrahydrofolate:NAD+ oxidoreductase, EC 1.5.1.3
   H(+) + NADH(2-) + dihydrofolate(2-) <-> (6S)-5,6,7,8-tetrahydrofolate + NAD(+)  (intracellular)
   Genes: L2BAMS5_00643

3. 5,6,7,8-tetrahydrofolate:NAD+ oxidoreductase, EC 1.5.1.3
   2 H(+) + 2 NADH(2-) + folate <-> (6S)-5,6,7,8-tetrahydrofolate + 2 NAD(+)  (intracellular)
   Genes: L2BAMS5_00643

4. 5,6,7,8-tetrahydrofolate:NADP+ oxidoreductase, EC 1.5.1.3
   H(+) + dihydrofolate(2-) + NADPH <-> NADP(+) + (6S)-5,6,7,8-tetrahydrofolate  (intracellular)
   Genes: L2BAMS5_00643 or MetaCyc_GJU4_645_MONOMER

5. dihydrofolate:NADP+ oxidoreductase, EC 1.5.1.3
   H(+) + NADPH + folate <-> dihydrofolate(2-) + NADP(+)  (intracellular)
   Genes: L2BAMS5_00643

6. 7,8-dihydropteroate:L-glutamate ligase (ADP-forming), EC 6.3.2.12, 6.3.2.17
   H(+) + dihydrofolate(2-) + ADP + phosphate <-> ATP + L-glutamate + 7,8-dihydropteroate  (intracellular)

7. 2-amino-4-hydroxy-6-hydroxymethyl-7,8-dihydropteridine-diphosphate:4-aminobenzoate 2-amino-4-hydroxydihydropteridine-6-methenyltransferase, EC 2.5.1.15
   2-Amino-4-hydroxy-6-hydroxymethyl-7,8-dihydropteridine diphosphate + 4-aminobenzoate <-> diphosphate(3-) + 7,8-dihydropteroate  (intracellular)
   Genes: L2BAMS5_00644

8. 2-amino-4-hydroxy-6-hydroxymethyl-7,8-dihydropteridine:4-aminobenzoate 2-amino-4-hydroxydihydropteridine-6-methenyltransferase, EC 2.5.1.15
   H2O + 7,8-dihydropteroate <-> 4-aminobenzoate + 2-amino-6-(hydroxymethyl)-7,8-dihydropteridin-4-ol  (intracellular)
   Genes: L2BAMS5_00644

9. ATP:2-amino-4-hydroxy-6-hydroxymethyl-7,8-dihydropteridine 6'-pyrophosphotransferase, EC 2.7.6.3
   H(+) + 2-Amino-4-hydroxy-6-hydroxymethyl-7,8-dihydropteridine diphosphate + AMP <-> ATP + 2-amino-6-(hydroxymethyl)-7,8-dihydropteridin-4-ol  (intracellular)
   Genes: L2BAMS5_00644 or MetaCyc_GJU4_646_MONOMER

10. 2-amino-4-hydroxy-6-(D-erythro-1,2,3-trihydroxypropyl)-7,8-dihydropteridine glycolaldehyde-lyase, EC 4.1.2.25
   7,8-dihydroneopterin <-> glycolaldehyde + 2-amino-6-(hydroxymethyl)-7,8-dihydropteridin-4-ol  (intracellular)
   Genes: L2BAMS5_00645 or MetaCyc_GJU4_647_MONOMER

11. R04638, EC 3.6.1.-, 3.6.1.n4
   H2O + 7,8-dihydroneopterin 3'-triphosphate(4-) <-> H(+) + diphosphate(3-) + 7,8-dihydroneopterin 3'-phosphate(2-)  (intracellular)

12. R04621, EC 3.6.1.-
   phosphate + 7,8-dihydroneopterin <-> 7,8-dihydroneopterin 3'-phosphate(2-) + H2O  (intracellular)

13. 5,6,7,8-tetrahydrofolate:NADP+ oxidoreductase, EC 1.5.1.3
   2 H(+) + 2 NADPH + folate <-> 2 NADP(+) + (6S)-5,6,7,8-tetrahydrofolate  (intracellular)
   Genes: L2BAMS5_00643